AGORA 1.03 Coprobacillus sp. D7: Reactions with no subsystem
Organism: Coprobacillus sp. D7
3 reactions and 11 genes.

- ADP [cytosol] + 4 H+ [extracellular space] + phosphate [cytosol] => ATP [cytosol] + H2O [cytosol] + 3 H+ [cytosol]. ATP synthase (four protons for one ATP), encoded by 556270.3.peg.18 and 556270.3.peg.19 and 556270.3.peg.20 and 556270.3.peg.22 and 556270.3.peg.23 and 556270.3.peg.24 and 556270.3.peg.25.
- 2 H+ [cytosol] + 0.5 O2 [cytosol] + Ubiquinol-8 [cytosol] => H2O [cytosol] + 2 H+ [extracellular space] + Ubiquinone-8 [cytosol]. cytochrome oxidase bd (ubiquinol-8: 2 protons), encoded by (556270.3.peg.2021 and 556270.3.peg.2022 and 556270.3.peg.2023) or 556270.3.peg.515.
- 0.020024 acyl carrier protein + 0.016391 Peptidoglycan polymer (n subunits) + 0.31096 L-alanine + 0.020024 S-Adenosyl-L-methionine + 0.22477 L-argininium(1+) + 0.17239 L-asparagine + 0.17239 L-aspartate(1-) + 40.0531 ATP + 0.020024 calcium(2+) + 0.020024 Chloride + 0.020024 CoA + 0.020024 Co2+ + 0.040362 CTP + 0.020024 Cu2+ + 0.066193 L-cysteine + 0.0098522 dATP + 0.0098522 dCTP + 0.0098522 dGTP + DNA replication + 0.0098522 dTTP + 0.020024 FAD + 0.020024 Fe2+ + 0.020024 Fe3+ + 0.30335 L-glutamine + 0.30335 L-glutamate(1-) + 0.47573 Glycine + 0.065512 GTP + 35.2379 H2O + 0.095242 L-histidine + 0.3143 L-isoleucine + 0.020024 potassium + 0.40383 L-leucine + 0.37621 L-lysinium(1+) + 0.13191 L-methionine + 0.020024 magnesium + 0.020024 Mn2+ + 0.020024 NAD+ + 0.020024 NADP+ + 0.20477 L-phenylalanine + 0.18715 L-proline + Protein biosynthesis + 0.020024 Pyridoxal 5-phosphate + 0.020024 Riboflavin + RNA transcription + 0.25191 L-serine + 0.020024 sulfate + 0.016391 minor teichoic acid (acetylgalactosamine glucose phosphate, n=30) + 0.21715 L-threonine + 0.063336 L-tryptophan + 0.12905 L-tyrosine + 0.016391 Undecaprenyl diphosphate + 0.043607 UTP + 0.35763 L-valine + 0.020024 Zinc => 0.016391 Peptidoglycan polymer (n-1 subunits) + 40 ADP + 0.020024 apoprotein + Produced biomass + 40 H+ + 39.98 phosphate + 0.16341 Diphosphate in the cytosol. biomass524, no gene assigned.

Genes: 556270.3.peg.18, 556270.3.peg.19, 556270.3.peg.20, 556270.3.peg.22, 556270.3.peg.23, 556270.3.peg.24, 556270.3.peg.25, 556270.3.peg.2021, 556270.3.peg.2022, 556270.3.peg.2023, 556270.3.peg.515